One subsystem of SRR9205621.asm1 (Gibbons-Lab/2021_microbiome_course_data), a genome-scale metabolic model of an organism or community that the file does not name: 107 reactions and 56 genes.
The model file names no subsystems; reactions are grouped by the subsystem or pathway that their identifiers have in BiGG, VMH, KEGG or MetaCyc, so a group may be only a fragment of its pathway.

1. 3 methylbutanoic acid transport H symport
   3 methylbutanoic acid [cytosol] + H+ [cytosol] <-> 3 methylbutanoic acid [extracellular space] + H+ [extracellular space]

2. Trans-4-Hydroxy-L-proline transport (transport mechanism unknown - evidence from biolog data)
   Trans 4 Hydroxy L proline [extracellular space] <-> Trans 4 Hydroxy L proline [cytosol]

3. N-Acetyl-D-glucosamine transport via PEP:Pyr PTS
   N-Acetyl-D-glucosamine [extracellular space] + Phosphoenolpyruvate [cytosol] -> N-Acetyl-D-glucosamine 6-phosphate [cytosol] + Pyruvate [cytosol]
   Genes: k141_58_62

4. Galactose transport via PTS
   D-Galactose [extracellular space] + Phosphoenolpyruvate [cytosol] <-> D-Galactose 6-phosphate [cytosol] + Pyruvate [cytosol]
   Genes: k141_58_62

5. L-alanine transport via ABC system
   L-Alanine [extracellular space] + ATP [cytosol] + H2O [cytosol] -> ADP [cytosol] + L-Alanine [cytosol] + H+ [cytosol] + Phosphate [cytosol]
   Genes: k141_41_29 or k141_49_230 or k141_8_136

6. ARBT6Pt
   Arbutin 6-phosphate [extracellular space] <-> Arbutin 6-phosphate [cytosol]

7. Arbutin transport via PEPPyr PTS
   Arbutin [extracellular space] + Phosphoenolpyruvate [cytosol] -> Arbutin 6-phosphate [cytosol] + Pyruvate [cytosol]
   Genes: k141_58_62

8. L-arabinose transport via proton symport
   L-Arabinose [extracellular space] + H+ [extracellular space] -> L-Arabinose [cytosol] + H+ [cytosol]
   Genes: k141_19_59

9. L-aspartate transport via ABC system, EC 3.6.3.21
   L-Aspartate [extracellular space] + ATP [cytosol] + H2O [cytosol] -> ADP [cytosol] + L-Aspartate [cytosol] + H+ [cytosol] + Phosphate [cytosol]
   Genes: k141_41_29 or k141_49_230 or k141_66_25

10. Calcium efflux  via ABC system, EC 3.6.3.8
   ATP [cytosol] + Calcium [cytosol] + H2O [cytosol] -> ADP [cytosol] + Calcium [extracellular space] + H+ [cytosol] + Phosphate [cytosol]
   Genes: k141_46_12

11. Cadmium transport out via ABC system, EC 3.6.3.3, 3.6.3.46
   ATP [cytosol] + Cadmium [cytosol] + H2O [cytosol] -> ADP [cytosol] + Cadmium [extracellular space] + H+ [cytosol] + Phosphate [cytosol]
   Genes: k141_19_52 or k141_43_93

12. Cadminum transport out via antiport
   Cadmium [cytosol] + H+ [extracellular space] + Potassium [extracellular space] -> Cadmium [extracellular space] + H+ [cytosol] + Potassium [cytosol]
   Genes: k141_43_34

13. Choline transport via ABC system
   ATP [cytosol] + Choline [extracellular space] + H2O [cytosol] -> ADP [cytosol] + Choline [cytosol] + H+ [cytosol] + Phosphate [cytosol]
   Genes: k141_49_162 or k141_65_19

14. L-cysteine transport via ABC system, EC 3.6.3.21
   ATP [cytosol] + L-Cysteine [extracellular space] + H2O [cytosol] -> ADP [cytosol] + L-Cysteine [cytosol] + H+ [cytosol] + Phosphate [cytosol]
   Genes: k141_38_202 or k141_41_29 or k141_49_230

15. Major Facilitator(MFS) TCDB:2.A.1.14.6
   Chloride [extracellular space] <-> Chloride [cytosol]
   Genes: k141_65_84

16. D-alanine transport via proton symport
   D-Alanine [extracellular space] + H+ [extracellular space] -> D-Alanine [cytosol] + H+ [cytosol]
   Genes: k141_19_87

17. Dodecanoate transport via proton symport
   Dodecanoate (n-C12:0) [periplasm] + H+ [periplasm] -> Dodecanoate (n-C12:0) [cytosol] + H+ [cytosol]

18. Dihydroxyacetone transport via facilitated diffusion
   Dihydroxyacetone [extracellular space] <-> Dihydroxyacetone [cytosol]
   Genes: k141_24_77

19. Diacetyl diffusion
   Diacetyl [cytosol] <-> Diacetyl [extracellular space]

20. D-serine transport via proton symport
   H+ [extracellular space] + D-Serine [extracellular space] -> H+ [cytosol] + D-Serine [cytosol]
   Genes: k141_19_87

21. Ethanolamine transport inout via proton symport
   Ethanolamine [extracellular space] + H+ [extracellular space] -> Ethanolamine [cytosol] + H+ [cytosol]

22. Iron (II) transport via ABC system
   ATP [cytosol] + Fe2+ [extracellular space] + H2O [cytosol] -> ADP [cytosol] + Fe2+ [cytosol] + H+ [cytosol] + Phosphate [cytosol]
   Genes: k141_19_208 or k141_58_44

23. Iron (III) transport via ABC system, EC 3.6.3.30
   ATP [cytosol] + Iron (Fe3+) [extracellular space] + H2O [cytosol] -> ADP [cytosol] + Iron (Fe3+) [cytosol] + H+ [cytosol] + Phosphate [cytosol]
   Genes: k141_19_208 or k141_19_209 or k141_24_202 or k141_43_88 or (k141_19_208 and k141_19_209) or (k141_19_209 and k141_24_202) or (k141_49_230 and k141_8_136)

24. Iron  III  dicitrate transport via ABC system
   ATP [cytosol] + 2 Citrate [extracellular space] + Iron (Fe3+) [extracellular space] + H2O [cytosol] -> ADP [cytosol] + 2 Citrate [cytosol] + Iron (Fe3+) [cytosol] + H+ [cytosol] + Phosphate [cytosol]
   Genes: k141_19_209 or k141_19_253 or (k141_19_209 and k141_43_88)

25. Formate transport in via proton symport
   Formate [extracellular space] + H+ [extracellular space] -> Formate [cytosol] + H+ [cytosol]
   Genes: k141_38_169

26. D-fructose transport via PEP:Pyr PTS
   D-Fructose [extracellular space] + Phosphoenolpyruvate [cytosol] -> D-Fructose 1-phosphate [cytosol] + Pyruvate [cytosol]
   Genes: k141_58_62

27. D-fructose transport in via proton symport (periplasm)
   D-Fructose [periplasm] + H+ [periplasm] -> D-Fructose [cytosol] + H+ [cytosol]
   Genes: k141_19_59

28. Galactitol transport via PEP:Pyr PTS
   Galactitol [extracellular space] + Phosphoenolpyruvate [cytosol] -> Galactitol 1-phosphate [cytosol] + Pyruvate [cytosol]
   Genes: k141_58_62

29. D-Galacturonate transport (transport mechanism unknown - evidence from biolog data)
   D-Galacturonate [extracellular space] <-> D-Galacturonate [cytosol]

30. D-galacturonate transport via proton symport, reversible
   D-Galacturonate [extracellular space] + H+ [extracellular space] -> D-Galacturonate [cytosol] + H+ [cytosol]
   Genes: k141_24_17

31. D galactose transport in via proton symport
   D-Galactose [extracellular space] + H+ [extracellular space] -> D-Galactose [cytosol] + H+ [cytosol]
   Genes: k141_19_59 or k141_50_19

32. D-glucosamine transport via PEP:Pyr PTS
   D-Glucosamine [extracellular space] + Phosphoenolpyruvate [cytosol] -> D-Glucosamine 6-phosphate [cytosol] + Pyruvate [cytosol]
   Genes: k141_58_62

33. D-glucuronate transport via proton symport, reversible
   D-Glucuronate [extracellular space] + H+ [extracellular space] -> D-Glucuronate [cytosol] + H+ [cytosol]
   Genes: k141_24_148 or k141_24_17

34. D-glucose transport via PEP:Pyr PTS
   D-Glucose [extracellular space] + Phosphoenolpyruvate [cytosol] -> D-Glucose 6-phosphate [cytosol] + Pyruvate [cytosol]
   Genes: k141_58_62

35. L-glutamine transport via ABC system, EC 3.6.3.21
   ATP [cytosol] + L-Glutamine [extracellular space] + H2O [cytosol] -> ADP [cytosol] + L-Glutamine [cytosol] + H+ [cytosol] + Phosphate [cytosol]
   Genes: k141_38_202 or k141_41_29 or k141_49_230 or k141_49_45 or k141_66_25

36. Glucan transport via ATP transporter
   ATP [cytosol] + Beta-1,3/1,4-glucan (Barley, n=6, Glc beta1->3,4 Glc) [extracellular space] + H2O [cytosol] -> ADP [cytosol] + Beta-1,3/1,4-glucan (Barley, n=6, Glc beta1->3,4 Glc) [cytosol] + H+ [cytosol] + Phosphate [cytosol]

37. Glucan transport via ATP transporter
   ATP [cytosol] + Beta-1,3/1,4-glucan (Barley, n=4, Glc beta1->3,4 Glc) [extracellular space] + H2O [cytosol] -> ADP [cytosol] + Beta-1,3/1,4-glucan (Barley, n=4, Glc beta1->3,4 Glc) [cytosol] + H+ [cytosol] + Phosphate [cytosol]

38. L-glutamate transport via ABC system, EC 3.6.3.21
   ATP [cytosol] + L-Glutamate [extracellular space] + H2O [cytosol] -> ADP [cytosol] + L-Glutamate [cytosol] + H+ [cytosol] + Phosphate [cytosol]
   Genes: k141_41_29 or k141_49_230 or k141_66_25

39. Glycerol 3 phosphate transport in via proton symport
   Glycerol 3-phosphate [extracellular space] + H+ [extracellular space] -> Glycerol 3-phosphate [cytosol] + H+ [cytosol]
   Genes: k141_65_11

40. Glycine betaine transport via ABC system
   ATP [cytosol] + Glycine betaine [extracellular space] + H2O [cytosol] -> ADP [cytosol] + Glycine betaine [cytosol] + H+ [cytosol] + Phosphate [cytosol]
   Genes: k141_43_88 or k141_49_162 or k141_65_19 or k141_8_136

41. Glycerol-3-phosphate : phosphate antiporter
   Glycerol 3-phosphate [extracellular space] + Phosphate [cytosol] -> Glycerol 3-phosphate [cytosol] + Phosphate [extracellular space]
   Genes: k141_65_11

42. Glycine transport via ABC system
   ATP [cytosol] + Glycine [periplasm] + H2O [cytosol] -> ADP [cytosol] + Glycine [cytosol] + H+ [cytosol] + Phosphate [cytosol]
   Genes: k141_66_25 or k141_8_19

43. Glutathione transport
   ATP [cytosol] + Reduced glutathione [extracellular space] + H2O [cytosol] -> ADP [cytosol] + Reduced glutathione [cytosol] + H+ [cytosol] + Phosphate [cytosol]
   Genes: k141_38_202 or k141_66_25

44. H2s transport (diffusion)
   Hydrogen sulfide [cytosol] <-> Hydrogen sulfide [extracellular space]
   Genes: none (spontaneous)

45. Hexadecanoate transport via proton symport
   H+ [periplasm] + Hexadecanoate (n-C16:0) [periplasm] -> H+ [cytosol] + Hexadecanoate (n-C16:0) [cytosol]

46. L-histidine transport via ABC system, EC 3.6.3.21
   ATP [cytosol] + H2O [cytosol] + L-Histidine [extracellular space] -> ADP [cytosol] + H+ [cytosol] + L-Histidine [cytosol] + Phosphate [cytosol]
   Genes: k141_41_29 or k141_49_230 or k141_65_15

47. L-isoleucine transport via ABC system
   ATP [cytosol] + H2O [cytosol] + L-Isoleucine [extracellular space] -> ADP [cytosol] + H+ [cytosol] + L-Isoleucine [cytosol] + Phosphate [cytosol]
   Genes: k141_41_29 or k141_49_230 or k141_8_136

48. Myo-Inositol transport (transport mechanism unknown - evidence from biolog data)
   Myo-Inositol [extracellular space] <-> Myo-Inositol [cytosol]

49. Inositol transport in via ABC transport
   ATP [cytosol] + H2O [cytosol] + Myo-Inositol [extracellular space] -> ADP [cytosol] + H+ [cytosol] + Myo-Inositol [cytosol] + Phosphate [cytosol]
   Genes: k141_49_230

50. Inositol transport in via proton symport
   H+ [extracellular space] + Myo-Inositol [extracellular space] -> H+ [cytosol] + Myo-Inositol [cytosol]
   Genes: k141_19_59

51. Potassium ABC transporter, EC 3.6.3.10, 3.6.3.12
   ATP [cytosol] + H2O [cytosol] + Potassium [extracellular space] -> ADP [cytosol] + H+ [cytosol] + Potassium [cytosol] + Phosphate [cytosol]
   Genes: k141_19_51 or k141_19_52 or (k141_19_51 and k141_19_52) or (k141_19_51 and k141_19_52 and k141_19_53)

52. L-leucine transport via ABC system
   ATP [cytosol] + H2O [cytosol] + L-Leucine [extracellular space] -> ADP [cytosol] + H+ [cytosol] + L-Leucine [cytosol] + Phosphate [cytosol]
   Genes: k141_41_29 or k141_49_230 or k141_8_136

53. L-leucine transport in via sodium symport
   L-Leucine [periplasm] + Sodium [periplasm] <-> L-Leucine [cytosol] + Sodium [cytosol]

54. Laminoribiose transport via ABC-transporter
   ATP [cytosol] + H2O [cytosol] + Laminaribiose [extracellular space] -> ADP [cytosol] + H+ [cytosol] + Laminaribiose [cytosol] + Phosphate [cytosol]

55. Maltose transport via PEP:Pyr PTS
   Maltose [extracellular space] + Phosphoenolpyruvate [cytosol] -> Maltose 6'-phosphate [cytosol] + Pyruvate [cytosol]
   Genes: k141_58_62

56. Malate HNa lactate antiporter
   2 H+ [extracellular space] + L-Lactate [cytosol] + L-Malate [extracellular space] + Sodium [cytosol] -> 2 H+ [cytosol] + L-Lactate [extracellular space] + L-Malate [cytosol] + Sodium [extracellular space]
   Genes: k141_46_83

57. Mannotriose transport via ABC transporter
   ATP [cytosol] + H2O [cytosol] + Mannotriose (beta-1,4) [extracellular space] -> ADP [cytosol] + H+ [cytosol] + Mannotriose (beta-1,4) [cytosol] + Phosphate [cytosol]

58. D-mannose transport via PEP:Pyr PTS
   D-Mannose [extracellular space] + Phosphoenolpyruvate [cytosol] -> D-Mannose 6-phosphate [cytosol] + Pyruvate [cytosol]
   Genes: k141_58_62

59. D-methionine transport via ABC system
   ATP [cytosol] + H2O [cytosol] + D-Methionine [extracellular space] -> ADP [cytosol] + H+ [cytosol] + D-Methionine [cytosol] + Phosphate [cytosol]
   Genes: k141_38_202 or k141_49_45 or k141_66_25

60. L methionine S oxide transport via ABC system
   ATP [cytosol] + H2O [cytosol] + L Methionine S oxide [extracellular space] -> ADP [cytosol] + H+ [cytosol] + L Methionine S oxide [cytosol] + Phosphate [cytosol]
   Genes: k141_38_202 or k141_49_45

61. L-methionine transport via ABC system
   ATP [cytosol] + H2O [cytosol] + L-Methionine [extracellular space] -> ADP [cytosol] + H+ [cytosol] + L-Methionine [cytosol] + Phosphate [cytosol]
   Genes: k141_38_202 or k141_41_29 or k141_49_230 or k141_49_45 or k141_66_25

62. Magnesium transport in/out via permease (no H+)
   Magnesium [cytosol] <-> Magnesium [extracellular space]
   Genes: k141_26_209 or k141_33_3 or k141_49_205

63. Mannitol transport via PEP:Pyr PTS
   D-Mannitol [extracellular space] + Phosphoenolpyruvate [cytosol] -> D-Mannitol 1-phosphate [cytosol] + Pyruvate [cytosol]
   Genes: k141_58_60 or (k141_58_60 and k141_58_62)

64. Methanesulfonate transport via ABC system
   ATP [cytosol] + H2O [cytosol] + Methanesulfonate [extracellular space] -> ADP [cytosol] + H+ [cytosol] + Methanesulfonate [cytosol] + Phosphate [cytosol]
   Genes: k141_24_46

65. NADH: quinone oxidoreductas, NQR-type
   4 H+ [cytosol] + Sodium [cytosol] + NADH [cytosol] + Ubiquinone-8 [cytosol] -> 3 H+ [periplasm] + Sodium [periplasm] + NAD+ [cytosol] + Ubiquinol-8 [cytosol]
   Genes: k141_38_47 and k141_38_48 and k141_38_49 and k141_38_51

66. Sodium proton antiporter (H:NA is 2)
   2 H+ [extracellular space] + Sodium [cytosol] -> 2 H+ [cytosol] + Sodium [extracellular space]
   Genes: k141_15_19 or k141_47_37 or (k141_15_19 and k141_46_83)

67. Octadecanoate transport via proton symport
   H+ [periplasm] + Octadecanoate (n-C18:0) [periplasm] -> H+ [cytosol] + Octadecanoate (n-C18:0) [cytosol]

68. Octadecenoate transport via proton symport
   H+ [periplasm] + Octadecenoate (n-C18:1) [periplasm] -> H+ [cytosol] + Octadecenoate (n-C18:1) [cytosol]

69. OXAt_1
   Oxalate [extracellular space] <-> Oxalate [cytosol]

70. Inorganic diphosphatase (sodium translocation)
   H2O [cytosol] + Sodium [cytosol] + Diphosphate [cytosol] -> H+ [cytosol] + Sodium [extracellular space] + 2 Phosphate [cytosol]
   Genes: k141_38_46

71. Propanoyl phosphate transport (transport mechanism unknown - evidence from biolog data)
   Propanoyl phosphate [extracellular space] <-> Propanoyl phosphate [cytosol]

72. L-proline transport via ABC system
   ATP [cytosol] + H2O [cytosol] + L-Proline [extracellular space] -> ADP [cytosol] + H+ [cytosol] + Phosphate [cytosol] + L-Proline [cytosol]
   Genes: k141_41_29 or k141_43_88 or k141_49_230 or k141_65_19 or k141_8_136

73. Putrescine transport via ABC system, EC 3.6.3.31
   ATP [cytosol] + H2O [cytosol] + Putrescine [extracellular space] -> ADP [cytosol] + H+ [cytosol] + Phosphate [cytosol] + Putrescine [cytosol]
   Genes: k141_38_202 or k141_38_79 or k141_58_34 or k141_65_19

74. Raffinose transport in via proton symport
   H+ [extracellular space] + Raffinose [extracellular space] -> H+ [cytosol] + Raffinose [cytosol]

75. L-serine transport via ABC system (periplasm)
   ATP [cytosol] + H2O [cytosol] + L-Serine [periplasm] -> ADP [cytosol] + H+ [cytosol] + Phosphate [cytosol] + L-Serine [cytosol]
   Genes: k141_8_19

76. Siderophore Mediated Iron Acquisition: Staphyloferrin B transport via ABC
   ATP [cytosol] + H2O [cytosol] + Iron bound extracellular staphyloferrin A [extracellular space] -> ADP [cytosol] + Fe2+ [cytosol] + H+ [cytosol] + Phosphate [cytosol] + Staphyloferrin A [cytosol]
   Genes: k141_19_208

77. Siderophore Mediated Iron Acquisition: Staphyloferrin A export
   ATP [cytosol] + H2O [cytosol] + Staphyloferrin A [cytosol] -> ADP [cytosol] + H+ [cytosol] + Phosphate [cytosol] + Staphyloferrin A [extracellular space]
   Genes: k141_19_208

78. Sulfate transport in via proton symport
   H+ [extracellular space] + Sulfate [extracellular space] -> H+ [cytosol] + Sulfate [cytosol]
   Genes: k141_15_6

79. Spermidine transport via ABC system, EC 3.6.3.31
   ATP [cytosol] + H2O [cytosol] + Spermidine [extracellular space] -> ADP [cytosol] + H+ [cytosol] + Phosphate [cytosol] + Spermidine [cytosol]
   Genes: k141_38_202 or k141_38_79

80. Sucrose transport via PEP:Pyr PTS
   Phosphoenolpyruvate [cytosol] + Sucrose [extracellular space] -> Pyruvate [cytosol] + Sucrose 6-phosphate [cytosol]
   Genes: k141_58_62

81. Sulfate transport via ABC system, EC 3.6.3.25
   ATP [cytosol] + H2O [cytosol] + Sulfate [extracellular space] -> ADP [cytosol] + H+ [cytosol] + Phosphate [cytosol] + Sulfate [cytosol]
   Genes: k141_15_6 or k141_38_202 or k141_41_29 or (k141_15_6 and k141_41_29)

82. D-tartrate transport (transport mechanism unknown - evidence from biolog data)
   D-tartrate [extracellular space] <-> D-tartrate [cytosol]

83. Thiamine transport via ABC system
   ATP [cytosol] + H2O [cytosol] + Thiamin [extracellular space] -> ADP [cytosol] + H+ [cytosol] + Phosphate [cytosol] + Thiamin [cytosol]
   Genes: k141_24_179

84. Trehalose transport via PEP:Pyr PTS, EC 2.7.1.69
   Phosphoenolpyruvate [cytosol] + Trehalose [extracellular space] -> Pyruvate [cytosol] + Alpha,alpha'-Trehalose 6-phosphate [cytosol]
   Genes: k141_58_62

85. Thiosulfate transport via ABC system, EC 3.6.3.25
   ATP [cytosol] + H2O [cytosol] + Thiosulfate [extracellular space] -> ADP [cytosol] + H+ [cytosol] + Phosphate [cytosol] + Thiosulfate [cytosol]
   Genes: k141_15_6 and k141_41_29

86. L-valine transport via ABC system
   ATP [cytosol] + H2O [cytosol] + L-Valine [extracellular space] -> ADP [cytosol] + H+ [cytosol] + Phosphate [cytosol] + L-Valine [cytosol]
   Genes: k141_41_29 or k141_49_230 or k141_8_136

87. Xylotriose ABC transport
   ATP [cytosol] + H2O [cytosol] + Xylotriose [extracellular space] -> ADP [cytosol] + H+ [cytosol] + Phosphate [cytosol] + Xylotriose [cytosol]

88. Oligo-xylan ABC transport
   ATP [cytosol] + H2O [cytosol] + Xylan (4 backbone units, 1 glcur side chain) [extracellular space] -> ADP [cytosol] + H+ [cytosol] + Phosphate [cytosol] + Xylan (4 backbone units, 1 glcur side chain) [cytosol]

89. Xylobiose ABC transport
   ATP [cytosol] + H2O [cytosol] + Xylobiose [extracellular space] -> ADP [cytosol] + H+ [cytosol] + Phosphate [cytosol] + Xylobiose [cytosol]

90. D-xylose transport via ABC system
   ATP [cytosol] + H2O [cytosol] + D-Xylose [extracellular space] -> ADP [cytosol] + H+ [cytosol] + Phosphate [cytosol] + D-Xylose [cytosol]
   Genes: k141_49_45

91. D-xylose transport in via proton symport
   H+ [extracellular space] + D-Xylose [extracellular space] -> H+ [cytosol] + D-Xylose [cytosol]
   Genes: k141_19_59 or k141_50_19

92. Facilitated diffusion
   Folate [extracellular space] -> Folate [cytosol]

93. Acetoin transport via ABC system
   R Acetoin [extracellular space] + ATP [cytosol] + H2O [cytosol] -> R Acetoin [cytosol] + ADP [cytosol] + H+ [cytosol] + Phosphate [cytosol]
   Genes: k141_49_230 or (k141_43_88 and k141_49_230 and k141_66_23)

94. Acetoin efflux  via ABC system
   R Acetoin [cytosol] + ATP [cytosol] + H2O [cytosol] -> R Acetoin [extracellular space] + ADP [cytosol] + H+ [cytosol] + Phosphate [cytosol]
   Genes: k141_43_88 and k141_49_230 and k141_66_23

95. Cobalt (Co+2) transport via diffusion (extracellular to cytoplasm)
   Co2+ [cytosol] <-> Co2+ [extracellular space]
   Genes: k141_26_209 or k141_49_205

96. Cobalt transport via ABC system
   ATP [cytosol] + Co2+ [extracellular space] + H2O [cytosol] -> ADP [cytosol] + Co2+ [cytosol] + H+ [cytosol] + Phosphate [cytosol]
   Genes: k141_24_46

97. Copper transport via ABC system, EC 3.6.3.4
   ATP [cytosol] + Copper [extracellular space] + H2O [cytosol] -> ADP [cytosol] + Copper [cytosol] + H+ [cytosol] + Phosphate [cytosol]
   Genes: k141_19_52

98. Copper export via ATPase, EC 3.6.3.4
   ATP [cytosol] + Copper [cytosol] + H2O [cytosol] -> ADP [cytosol] + Copper [extracellular space] + H+ [cytosol] + Phosphate [cytosol]
   Genes: k141_19_52 or k141_43_93 or (k141_19_52 and k141_43_93)

99. Manganese transport via ABC system, EC 3.6.3.35
   ATP [cytosol] + H2O [cytosol] + Manganese [extracellular space] -> ADP [cytosol] + H+ [cytosol] + Manganese [cytosol] + Phosphate [cytosol]
   Genes: k141_24_202 or k141_56_12 or (k141_24_142 and k141_38_79) or (k141_24_142 and k141_24_201 and k141_38_79)

100. Mn2t
   2 H+ [extracellular space] + Manganese [cytosol] -> 2 H+ [cytosol] + Manganese [extracellular space]
   Genes: k141_35_31

101. Manganese transport in via proton symport
   H+ [extracellular space] + Manganese [extracellular space] -> H+ [cytosol] + Manganese [cytosol]
   Genes: k141_35_31

102. Molybdate transport via ABC system, EC 3.6.3.29
   ATP [cytosol] + H2O [cytosol] + Molybdate [extracellular space] -> ADP [cytosol] + H+ [cytosol] + Molybdate [cytosol] + Phosphate [cytosol]
   Genes: k141_19_126 or k141_1_10 or k141_41_29

103. T06232b, EC 3.6.3.29
   ATP [cytosol] + H2O [cytosol] + Molybdate [cytosol] -> ADP [cytosol] + H+ [cytosol] + Molybdate [extracellular space] + Phosphate [cytosol]
   Genes: k141_1_10

104. Nickel transport via ABC system, EC 3.6.3.24
   ATP [cytosol] + H2O [cytosol] + Nickel [extracellular space] -> ADP [cytosol] + H+ [cytosol] + Nickel [cytosol] + Phosphate [cytosol]
   Genes: k141_66_25

105. Nickel transport in/out via permease(noH+)
   Nickel [cytosol] <-> Nickel [extracellular space]
   Genes: k141_49_205

106. Zinc transport out via antiport
   H+ [extracellular space] + Potassium [extracellular space] + Zinc [cytosol] -> H+ [cytosol] + Potassium [cytosol] + Zinc [extracellular space]
   Genes: k141_43_34

107. Zinc transport via ABC system, EC 3.6.3.5
   ATP [cytosol] + H2O [cytosol] + Zinc [extracellular space] -> ADP [cytosol] + H+ [cytosol] + Phosphate [cytosol] + Zinc [cytosol]
   Genes: k141_24_142 or k141_24_202 or (k141_24_142 and k141_24_202) or (k141_24_142 and k141_24_201 and k141_38_79)

Subsystem: Transport